Metabolic pathways - Ancylobacter polymorphus (part 1 of 8)
KEGG pathway apol01100
Organism: Ancylobacter polymorphus (Prokaryotes > Bacteria > Alphaproteobacteria > Ancylobacter)
Derived from the reference map by orthology, which does not show that the pathway is active here.
Class: Pathway map

Fatty acid biosynthesis, elongation (module M00083, complete in this genome)
1. Acetyl-[acyl-carrier protein] + Malonyl-[acyl-carrier protein] <=> Acetoacetyl-[acp]. Acetyl-[acyl-carrier protein] + Malonyl-[acyl-carrier protein] <=> Acetoacetyl-[acp] + CO2 + Acyl-carrier protein (R04355, EC 2.3.1.179, 2.3.1.41). Catalysed by 3-oxoacyl-[acyl-carrier-protein] synthase I: fabB (K9D25_11140); 3-oxoacyl-[acyl-carrier-protein] synthase II: fabF (K9D25_18815), K9D25_19265, K9D25_19270.
2. Acetoacetyl-[acp] <=> (3R)-3-Hydroxybutanoyl-[acyl-carrier protein]. (3R)-3-Hydroxybutanoyl-[acyl-carrier protein] + NADP+ <=> Acetoacetyl-[acp] + NADPH + H+ (R04533, EC 1.1.1.100). Catalysed by 3-oxoacyl-[acyl-carrier protein] reductase: fabG (K9D25_04485), K9D25_06750, K9D25_13635, fabG (K9D25_18825), K9D25_19275, K9D25_19925.
3. (3R)-3-Hydroxybutanoyl-[acyl-carrier protein] <=> But-2-enoyl-[acyl-carrier protein]. (3R)-3-Hydroxybutanoyl-[acyl-carrier protein] <=> But-2-enoyl-[acyl-carrier protein] + H2O (R04428, EC 4.2.1.59). Catalysed by 3-hydroxyacyl-[acyl-carrier protein] dehydratase / trans-2-decenoyl-[acyl-carrier protein] isomerase: fabA (K9D25_11135); 3-hydroxyacyl-[acyl-carrier-protein] dehydratase: fabZ (K9D25_15015), K9D25_19260.
4. But-2-enoyl-[acyl-carrier protein] <=> Butyryl-[acp]. Butyryl-[acp] + NAD+ <=> But-2-enoyl-[acyl-carrier protein] + NADH + H+ (R04429, EC 1.3.1.9). Catalysed by enoyl-[acyl-carrier protein] reductase I: fabI (K9D25_11145), fabI (K9D25_11230). Alternatively: Butyryl-[acp] + NADP+ <=> But-2-enoyl-[acyl-carrier protein] + NADPH + H+ (R04430, EC 1.3.1.10). Catalysed by enoyl-[acyl-carrier protein] reductase I: fabI.
5. Butyryl-[acp] + Malonyl-[acyl-carrier protein] <=> 3-Oxohexanoyl-[acp]. Butyryl-[acp] + Malonyl-[acyl-carrier protein] <=> 3-Oxohexanoyl-[acp] + CO2 + Acyl-carrier protein (R04952, EC 2.3.1.179, 2.3.1.41). Catalysed by 3-oxoacyl-[acyl-carrier-protein] synthase I: fabB; 3-oxoacyl-[acyl-carrier-protein] synthase II: fabF, K9D25_19265, K9D25_19270.
6. 3-Oxohexanoyl-[acp] <=> (3R)-3-Hydroxyhexanoyl-[acyl-carrier protein]. (3R)-3-Hydroxyhexanoyl-[acyl-carrier protein] + NADP+ <=> 3-Oxohexanoyl-[acp] + NADPH + H+ (R04953, EC 1.1.1.100). Catalysed by 3-oxoacyl-[acyl-carrier protein] reductase: fabG, K9D25_06750, K9D25_13635, K9D25_19275, K9D25_19925.
7. (3R)-3-Hydroxyhexanoyl-[acyl-carrier protein] <=> trans-Hex-2-enoyl-[acp]. (3R)-3-Hydroxyhexanoyl-[acyl-carrier protein] <=> trans-Hex-2-enoyl-[acp] + H2O (R04954, EC 4.2.1.59). Catalysed by 3-hydroxyacyl-[acyl-carrier protein] dehydratase / trans-2-decenoyl-[acyl-carrier protein] isomerase: fabA; 3-hydroxyacyl-[acyl-carrier-protein] dehydratase: fabZ, K9D25_19260.
8. trans-Hex-2-enoyl-[acp] <=> Hexanoyl-[acp]. Hexanoyl-[acp] + NAD+ <=> trans-Hex-2-enoyl-[acp] + NADH + H+ (R04955, EC 1.3.1.9). Catalysed by enoyl-[acyl-carrier protein] reductase I: fabI. Alternatively: Hexanoyl-[acp] + NADP+ <=> trans-Hex-2-enoyl-[acp] + NADPH + H+ (R04956, EC 1.3.1.10). Catalysed by enoyl-[acyl-carrier protein] reductase I: fabI.
9. Hexanoyl-[acp] + Malonyl-[acyl-carrier protein] <=> 3-Oxooctanoyl-[acp]. Hexanoyl-[acp] + Malonyl-[acyl-carrier protein] <=> 3-Oxooctanoyl-[acp] + CO2 + Acyl-carrier protein (R04957, EC 2.3.1.179, 2.3.1.41). Catalysed by 3-oxoacyl-[acyl-carrier-protein] synthase I: fabB; 3-oxoacyl-[acyl-carrier-protein] synthase II: fabF, K9D25_19265, K9D25_19270.
10. 3-Oxooctanoyl-[acp] <=> (3R)-3-Hydroxyoctanoyl-[acyl-carrier protein]. (3R)-3-Hydroxyoctanoyl-[acyl-carrier protein] + NADP+ <=> 3-Oxooctanoyl-[acp] + NADPH + H+ (R04536, EC 1.1.1.100). Catalysed by 3-oxoacyl-[acyl-carrier protein] reductase: fabG, K9D25_06750, K9D25_13635, K9D25_19275, K9D25_19925.
11. (3R)-3-Hydroxyoctanoyl-[acyl-carrier protein] <=> trans-Oct-2-enoyl-[acp]. (3R)-3-Hydroxyoctanoyl-[acyl-carrier protein] <=> trans-Oct-2-enoyl-[acp] + H2O (R04537, EC 4.2.1.59). Catalysed by 3-hydroxyacyl-[acyl-carrier protein] dehydratase / trans-2-decenoyl-[acyl-carrier protein] isomerase: fabA; 3-hydroxyacyl-[acyl-carrier-protein] dehydratase: fabZ, K9D25_19260.
12. trans-Oct-2-enoyl-[acp] <=> Octanoyl-[acp]. Octanoyl-[acp] + NAD+ <=> trans-Oct-2-enoyl-[acp] + NADH + H+ (R04958, EC 1.3.1.9). Catalysed by enoyl-[acyl-carrier protein] reductase I: fabI. Alternatively: Octanoyl-[acp] + NADP+ <=> trans-Oct-2-enoyl-[acp] + NADPH + H+ (R04959, EC 1.3.1.10). Catalysed by enoyl-[acyl-carrier protein] reductase I: fabI.
13. Octanoyl-[acp] + Malonyl-[acyl-carrier protein] <=> 3-Oxodecanoyl-[acp]. Octanoyl-[acp] + Malonyl-[acyl-carrier protein] <=> 3-Oxodecanoyl-[acp] + CO2 + Acyl-carrier protein (R04960, EC 2.3.1.179, 2.3.1.41). Catalysed by 3-oxoacyl-[acyl-carrier-protein] synthase I: fabB; 3-oxoacyl-[acyl-carrier-protein] synthase II: fabF, K9D25_19265, K9D25_19270.
14. 3-Oxodecanoyl-[acp] <=> (3R)-3-Hydroxydecanoyl-[acyl-carrier protein]. (3R)-3-Hydroxydecanoyl-[acyl-carrier protein] + NADP+ <=> 3-Oxodecanoyl-[acp] + NADPH (R04534, EC 1.1.1.100). Catalysed by 3-oxoacyl-[acyl-carrier protein] reductase: fabG, K9D25_06750, K9D25_13635, K9D25_19275, K9D25_19925.
15. (3R)-3-Hydroxydecanoyl-[acyl-carrier protein] <=> trans-Dec-2-enoyl-[acp]. (3R)-3-Hydroxydecanoyl-[acyl-carrier protein] <=> trans-Dec-2-enoyl-[acp] + H2O (R04535, EC 4.2.1.59). Catalysed by 3-hydroxyacyl-[acyl-carrier protein] dehydratase / trans-2-decenoyl-[acyl-carrier protein] isomerase: fabA; 3-hydroxyacyl-[acyl-carrier-protein] dehydratase: fabZ, K9D25_19260.
16. trans-Dec-2-enoyl-[acp] <=> Decanoyl-[acp]. Decanoyl-[acp] + NAD+ <=> trans-Dec-2-enoyl-[acp] + NADH + H+ (R04961, EC 1.3.1.9). Catalysed by enoyl-[acyl-carrier protein] reductase I: fabI. Alternatively: Decanoyl-[acp] + NADP+ <=> trans-Dec-2-enoyl-[acp] + NADPH + H+ (R04962, EC 1.3.1.10). Catalysed by enoyl-[acyl-carrier protein] reductase I: fabI.
17. Decanoyl-[acp] + Malonyl-[acyl-carrier protein] <=> 3-Oxododecanoyl-[acp]. Decanoyl-[acp] + Malonyl-[acyl-carrier protein] <=> 3-Oxododecanoyl-[acp] + CO2 + Acyl-carrier protein (R04963, EC 2.3.1.179, 2.3.1.41). Catalysed by 3-oxoacyl-[acyl-carrier-protein] synthase I: fabB; 3-oxoacyl-[acyl-carrier-protein] synthase II: fabF, K9D25_19265, K9D25_19270.
18. 3-Oxododecanoyl-[acp] <=> (3R)-3-Hydroxydodecanoyl-[acyl-carrier protein]. (3R)-3-Hydroxydodecanoyl-[acyl-carrier protein] + NADP+ <=> 3-Oxododecanoyl-[acp] + NADPH + H+ (R04964, EC 1.1.1.100). Catalysed by 3-oxoacyl-[acyl-carrier protein] reductase: fabG, K9D25_06750, K9D25_13635, K9D25_19275, K9D25_19925.
19. (3R)-3-Hydroxydodecanoyl-[acyl-carrier protein] <=> trans-Dodec-2-enoyl-[acp]. (3R)-3-Hydroxydodecanoyl-[acyl-carrier protein] <=> trans-Dodec-2-enoyl-[acp] + H2O (R04965, EC 4.2.1.59). Catalysed by 3-hydroxyacyl-[acyl-carrier protein] dehydratase / trans-2-decenoyl-[acyl-carrier protein] isomerase: fabA; 3-hydroxyacyl-[acyl-carrier-protein] dehydratase: fabZ, K9D25_19260.
20. trans-Dodec-2-enoyl-[acp] <=> Dodecanoyl-[acyl-carrier protein]. Dodecanoyl-[acyl-carrier protein] + NAD+ <=> trans-Dodec-2-enoyl-[acp] + NADH + H+ (R04724, EC 1.3.1.9). Catalysed by enoyl-[acyl-carrier protein] reductase I: fabI. Alternatively: Dodecanoyl-[acyl-carrier protein] + NADP+ <=> trans-Dodec-2-enoyl-[acp] + NADPH + H+ (R04725, EC 1.3.1.10). Catalysed by enoyl-[acyl-carrier protein] reductase I: fabI.
21. Dodecanoyl-[acyl-carrier protein] + Malonyl-[acyl-carrier protein] <=> 3-Oxotetradecanoyl-[acp]. Dodecanoyl-[acyl-carrier protein] + Malonyl-[acyl-carrier protein] <=> 3-Oxotetradecanoyl-[acp] + CO2 + Acyl-carrier protein (R04726, EC 2.3.1.179, 2.3.1.41). Catalysed by 3-oxoacyl-[acyl-carrier-protein] synthase I: fabB; 3-oxoacyl-[acyl-carrier-protein] synthase II: fabF, K9D25_19265, K9D25_19270.
22. 3-Oxotetradecanoyl-[acp] <=> (3R)-3-Hydroxytetradecanoyl-[acyl-carrier protein]. (3R)-3-Hydroxytetradecanoyl-[acyl-carrier protein] + NADP+ <=> 3-Oxotetradecanoyl-[acp] + NADPH + H+ (R04566, EC 1.1.1.100). Catalysed by 3-oxoacyl-[acyl-carrier protein] reductase: fabG, K9D25_06750, K9D25_13635, K9D25_19275, K9D25_19925.
23. (3R)-3-Hydroxytetradecanoyl-[acyl-carrier protein] <=> trans-Tetradec-2-enoyl-[acp]. (3R)-3-Hydroxytetradecanoyl-[acyl-carrier protein] <=> trans-Tetradec-2-enoyl-[acp] + H2O (R04568, EC 4.2.1.59). Catalysed by 3-hydroxyacyl-[acyl-carrier protein] dehydratase / trans-2-decenoyl-[acyl-carrier protein] isomerase: fabA; 3-hydroxyacyl-[acyl-carrier-protein] dehydratase: fabZ, K9D25_19260.
24. trans-Tetradec-2-enoyl-[acp] <=> Tetradecanoyl-[acp]. Tetradecanoyl-[acp] + NAD+ <=> trans-Tetradec-2-enoyl-[acp] + NADH + H+ (R04966, EC 1.3.1.9). Catalysed by enoyl-[acyl-carrier protein] reductase I: fabI. Alternatively: Tetradecanoyl-[acp] + NADP+ <=> trans-Tetradec-2-enoyl-[acp] + NADPH + H+ (R04967, EC 1.3.1.10). Catalysed by enoyl-[acyl-carrier protein] reductase I: fabI.
25. Tetradecanoyl-[acp] + Malonyl-[acyl-carrier protein] <=> 3-Oxohexadecanoyl-[acp]. Tetradecanoyl-[acp] + Malonyl-[acyl-carrier protein] <=> 3-Oxohexadecanoyl-[acp] + CO2 + Acyl-carrier protein (R04968, EC 2.3.1.179, 2.3.1.41). Catalysed by 3-oxoacyl-[acyl-carrier-protein] synthase I: fabB; 3-oxoacyl-[acyl-carrier-protein] synthase II: fabF, K9D25_19265, K9D25_19270.
26. 3-Oxohexadecanoyl-[acp] <=> (3R)-3-Hydroxypalmitoyl-[acyl-carrier protein]. (3R)-3-Hydroxypalmitoyl-[acyl-carrier protein] + NADP+ <=> 3-Oxohexadecanoyl-[acp] + NADPH + H+ (R04543, EC 1.1.1.100). Catalysed by 3-oxoacyl-[acyl-carrier protein] reductase: fabG, K9D25_06750, K9D25_13635, K9D25_19275, K9D25_19925.
27. (3R)-3-Hydroxypalmitoyl-[acyl-carrier protein] <=> trans-Hexadec-2-enoyl-[acp]. (3R)-3-Hydroxypalmitoyl-[acyl-carrier protein] <=> trans-Hexadec-2-enoyl-[acp] + H2O (R04544, EC 4.2.1.59). Catalysed by 3-hydroxyacyl-[acyl-carrier protein] dehydratase / trans-2-decenoyl-[acyl-carrier protein] isomerase: fabA; 3-hydroxyacyl-[acyl-carrier-protein] dehydratase: fabZ, K9D25_19260.
28. trans-Hexadec-2-enoyl-[acp] <=> Hexadecanoyl-[acp]. Hexadecanoyl-[acp] + NAD+ <=> trans-Hexadec-2-enoyl-[acp] + NADH + H+ (R04969, EC 1.3.1.9). Catalysed by enoyl-[acyl-carrier protein] reductase I: fabI. Alternatively: Hexadecanoyl-[acp] + NADP+ <=> trans-Hexadec-2-enoyl-[acp] + NADPH + H+ (R04970, EC 1.3.1.10). Catalysed by enoyl-[acyl-carrier protein] reductase I: fabI.

Reductive pentose phosphate cycle (Calvin cycle) (module M00165, complete in this genome)
1. CO2 + D-Ribulose 1,5-bisphosphate <=> 3-Phospho-D-glycerate. D-Ribulose 1,5-bisphosphate + CO2 + H2O <=> 2 3-Phospho-D-glycerate (R00024, EC 4.1.1.39). Catalysed by ribulose-bisphosphate carboxylase large chain: K9D25_00645; ribulose-bisphosphate carboxylase small chain: K9D25_00640.
2. 3-Phospho-D-glycerate <=> 3-Phospho-D-glyceroyl phosphate. ATP + 3-Phospho-D-glycerate <=> ADP + 3-Phospho-D-glyceroyl phosphate (R01512, EC 2.7.2.3). Catalysed by phosphoglycerate kinase: K9D25_09575.
3. 3-Phospho-D-glyceroyl phosphate <=> D-Glyceraldehyde 3-phosphate. D-Glyceraldehyde 3-phosphate + Orthophosphate + NAD+ <=> 3-Phospho-D-glyceroyl phosphate + NADH + H+ (R01061, EC 1.2.1.12). Catalysed by glyceraldehyde 3-phosphate dehydrogenase (phosphorylating): gap (K9D25_09580).
4. D-Glyceraldehyde 3-phosphate <=> Glycerone phosphate (R01015, EC 5.3.1.1). Catalysed by triosephosphate isomerase (TIM): tpiA (K9D25_15100).
5. D-Glyceraldehyde 3-phosphate + Glycerone phosphate <=> D-Fructose 1,6-bisphosphate. D-Fructose 1,6-bisphosphate <=> Glycerone phosphate + D-Glyceraldehyde 3-phosphate (R01068, EC 4.1.2.13). Catalysed by fructose-bisphosphate aldolase, class I: K9D25_09570; fructose-bisphosphate aldolase, class II: fba (K9D25_00650).
6. D-Fructose 1,6-bisphosphate <=> D-Fructose 6-phosphate. D-Fructose 1,6-bisphosphate + H2O <=> D-Fructose 6-phosphate + Orthophosphate (R00762, EC 3.1.3.11). Catalysed by fructose-1,6-bisphosphatase I: K9D25_00665; fructose-1,6-bisphosphatase II / sedoheptulose-1,7-bisphosphatase: glpX (K9D25_18075).
7. D-Fructose 6-phosphate + D-Glyceraldehyde 3-phosphate <=> D-Erythrose 4-phosphate + D-Xylulose 5-phosphate (R01067, EC 2.2.1.1). Catalysed by transketolase: tkt (K9D25_00655), tkt (K9D25_09585).
8. D-Erythrose 4-phosphate + Glycerone phosphate <=> Sedoheptulose 1,7-bisphosphate. Sedoheptulose 1,7-bisphosphate <=> Glycerone phosphate + D-Erythrose 4-phosphate (R01829, EC 4.1.2.13). Catalysed by fructose-bisphosphate aldolase, class I: K9D25_09570; fructose-bisphosphate aldolase, class II: fba.
9. From the product of step 7: D-Erythrose 4-phosphate + D-Fructose 6-phosphate <=> Sedoheptulose 7-phosphate + D-Glyceraldehyde 3-phosphate. Sedoheptulose 7-phosphate + D-Glyceraldehyde 3-phosphate <=> D-Erythrose 4-phosphate + D-Fructose 6-phosphate (R08575, EC 2.2.1.2). Catalysed by transaldolase: tal (K9D25_04900).
10. From the product of step 8: Sedoheptulose 1,7-bisphosphate <=> Sedoheptulose 7-phosphate. Sedoheptulose 1,7-bisphosphate + H2O <=> Sedoheptulose 7-phosphate + Orthophosphate (R01845, EC 3.1.3.11, 3.1.3.37). Catalysed by fructose-1,6-bisphosphatase II / sedoheptulose-1,7-bisphosphatase: glpX.
11. Sedoheptulose 7-phosphate + D-Glyceraldehyde 3-phosphate <=> D-Ribose 5-phosphate + D-Xylulose 5-phosphate (R01641, EC 2.2.1.1). Catalysed by transketolase: tkt.
12. D-Ribose 5-phosphate <=> D-Ribulose 5-phosphate (R01056, EC 5.3.1.6). Catalysed by ribose 5-phosphate isomerase A: rpiA (K9D25_19475); ribose 5-phosphate isomerase B: rpiB (K9D25_22825).
13. From the product of step 11: D-Xylulose 5-phosphate <=> D-Ribulose 5-phosphate. D-Ribulose 5-phosphate <=> D-Xylulose 5-phosphate (R01529, EC 5.1.3.1). Catalysed by ribulose-phosphate 3-epimerase: rpe (K9D25_00630), rpe (K9D25_13970).
14. D-Ribulose 5-phosphate <=> D-Ribulose 1,5-bisphosphate. ATP + D-Ribulose 5-phosphate <=> ADP + D-Ribulose 1,5-bisphosphate (R01523, EC 2.7.1.19). Catalysed by phosphoribulokinase: K9D25_00660.

Tetrahydrofolate biosynthesis, GTP => THF (module M00126, complete in this genome)
1. GTP <=> Formamidopyrimidine nucleoside triphosphate. GTP + H2O <=> Formamidopyrimidine nucleoside triphosphate (R00428, EC 3.5.4.16). Catalysed by GTP cyclohydrolase IA: folE (K9D25_14440).
2. Formamidopyrimidine nucleoside triphosphate <=> 2,5-Diaminopyrimidine nucleoside triphosphate. Formamidopyrimidine nucleoside triphosphate + H2O <=> 2,5-Diaminopyrimidine nucleoside triphosphate + Formate (R05046, EC 3.5.4.16). Catalysed by GTP cyclohydrolase IA: folE.
3. 2,5-Diaminopyrimidine nucleoside triphosphate <=> 2,5-Diamino-6-(5'-triphosphoryl-3',4'-trihydroxy-2'-oxopentyl)-amino-4-oxopyrimidine (R05048, EC 3.5.4.16). Catalysed by GTP cyclohydrolase IA: folE.
4. 2,5-Diamino-6-(5'-triphosphoryl-3',4'-trihydroxy-2'-oxopentyl)-amino-4-oxopyrimidine <=> 7,8-Dihydroneopterin 3'-triphosphate. 7,8-Dihydroneopterin 3'-triphosphate + H2O <=> 2,5-Diamino-6-(5'-triphosphoryl-3',4'-trihydroxy-2'-oxopentyl)-amino-4-oxopyrimidine (R04639, EC 3.5.4.16). Catalysed by GTP cyclohydrolase IA: folE.
5. 7,8-Dihydroneopterin 3'-triphosphate <=> Dihydroneopterin phosphate. Reaction R04638. No gene is listed for this step.
6. Dihydroneopterin phosphate <=> 7,8-Dihydroneopterin. Reaction R04621. No gene is listed for this step.
- Alternative to steps 5-6: 7,8-Dihydroneopterin 3'-triphosphate <=> 7,8-Dihydroneopterin. 7,8-Dihydroneopterin 3'-triphosphate + 3 H2O <=> 7,8-Dihydroneopterin + 3 Orthophosphate (R04620, EC 3.1.3.1). Catalysed by alkaline phosphatase: K9D25_05605.
7. 7,8-Dihydroneopterin <=> 6-(Hydroxymethyl)-7,8-dihydropterin. 7,8-Dihydroneopterin <=> Glycolaldehyde + 6-(Hydroxymethyl)-7,8-dihydropterin (R03504, EC 4.1.2.25). Catalysed by 7,8-dihydroneopterin aldolase/epimerase/oxygenase: folB (K9D25_20220).
8. 6-(Hydroxymethyl)-7,8-dihydropterin <=> 6-Hydroxymethyl-7,8-dihydropterin diphosphate. ATP + 6-(Hydroxymethyl)-7,8-dihydropterin <=> AMP + 6-Hydroxymethyl-7,8-dihydropterin diphosphate (R03503, EC 2.7.6.3). Catalysed by 2-amino-4-hydroxy-6-hydroxymethyldihydropteridine diphosphokinase: folK (K9D25_20700).
9. From the product of step 7: 6-(Hydroxymethyl)-7,8-dihydropterin <=> Dihydropteroate. 6-(Hydroxymethyl)-7,8-dihydropterin + 4-Aminobenzoate <=> Dihydropteroate + H2O (R03066, EC 2.5.1.15). Catalysed by dihydropteroate synthase: folP (K9D25_20705).
10. From the product of step 8: 6-Hydroxymethyl-7,8-dihydropterin diphosphate <=> Dihydropteroate. 6-Hydroxymethyl-7,8-dihydropterin diphosphate + 4-Aminobenzoate <=> Diphosphate + Dihydropteroate (R03067, EC 2.5.1.15). Catalysed by dihydropteroate synthase: folP.
11. Dihydropteroate <=> Dihydrofolate. ATP + Dihydropteroate + L-Glutamate <=> ADP + Orthophosphate + Dihydrofolate (R02237, EC 6.3.2.12, 6.3.2.17). Catalysed by dihydrofolate synthase / folylpolyglutamate synthase: K9D25_05180.
12. Dihydrofolate <=> Tetrahydrofolate. Tetrahydrofolate + NAD+ <=> Dihydrofolate + NADH + H+ (R00936, EC 1.5.1.3). Catalysed by dihydrofolate reductase: K9D25_09475. Alternatively: Tetrahydrofolate + NADP+ <=> Dihydrofolate + NADPH + H+ (R00939, EC 1.5.1.3). Catalysed by dihydrofolate reductase: K9D25_09475.

Pentose phosphate pathway (Pentose phosphate cycle) (module M00004, complete in this genome)
1. beta-D-Glucose 6-phosphate <=> D-Glucono-1,5-lactone 6-phosphate. beta-D-Glucose 6-phosphate + NADP+ <=> D-Glucono-1,5-lactone 6-phosphate + NADPH + H+ (R02736, EC 1.1.1.363, 1.1.1.49). Catalysed by glucose-6-phosphate 1-dehydrogenase: zwf (K9D25_05620), zwf (K9D25_07620). Alternatively: beta-D-Glucose 6-phosphate + NAD+ <=> D-Glucono-1,5-lactone 6-phosphate + NADH + H+ (R10907, EC 1.1.1.363). Catalysed by glucose-6-phosphate 1-dehydrogenase: zwf.
2. D-Glucono-1,5-lactone 6-phosphate <=> 6-Phospho-D-gluconate. D-Glucono-1,5-lactone 6-phosphate + H2O <=> 6-Phospho-D-gluconate (R02035, EC 3.1.1.31). Catalysed by 6-phosphogluconolactonase: pgl (K9D25_07615).
3. 6-Phospho-D-gluconate <=> D-Ribulose 5-phosphate. 6-Phospho-D-gluconate + NADP+ <=> D-Ribulose 5-phosphate + CO2 + NADPH + H+ (R01528, EC 1.1.1.44). Catalysed by 6-phosphogluconate dehydrogenase: gnd (K9D25_05625). Alternatively: 6-Phospho-D-gluconate + NAD+ <=> D-Ribulose 5-phosphate + CO2 + NADH + H+ (R10221, EC 1.1.1.343). Catalysed by 6-phosphogluconate dehydrogenase: gnd.
4. D-Ribulose 5-phosphate <=> D-Xylulose 5-phosphate. Reaction R01529 (rpe), as in step 13 of module M00165.
5. From the product of step 3: D-Ribulose 5-phosphate <=> D-Ribose 5-phosphate. Reaction R01056 (rpiA, rpiB), as in step 12 of module M00165.
6. D-Ribose 5-phosphate + D-Xylulose 5-phosphate <=> Sedoheptulose 7-phosphate + D-Glyceraldehyde 3-phosphate. Reaction R01641 (tkt), as in step 11 of module M00165.
7. Sedoheptulose 7-phosphate + D-Glyceraldehyde 3-phosphate <=> D-Erythrose 4-phosphate + D-Fructose 6-phosphate. Reaction R08575 (tal), as in step 9 of module M00165.
8. D-Erythrose 4-phosphate + D-Xylulose 5-phosphate <=> D-Fructose 6-phosphate + D-Glyceraldehyde 3-phosphate. Reaction R01067 (tkt), as in step 7 of module M00165.
9. D-Fructose 6-phosphate <=> alpha-D-Glucose 6-phosphate. alpha-D-Glucose 6-phosphate <=> D-Fructose 6-phosphate (R13199, EC 5.3.1.9). Catalysed by glucose-6-phosphate isomerase: pgi (K9D25_13600).
10. alpha-D-Glucose 6-phosphate <=> beta-D-Glucose 6-phosphate (R02739, EC 5.3.1.9). Catalysed by glucose-6-phosphate isomerase: pgi.

Citrate cycle (TCA cycle, Krebs cycle) (module M00009, complete in this genome)
1. Acetyl-CoA + Oxaloacetate <=> Citrate. Citrate + CoA <=> Acetyl-CoA + H2O + Oxaloacetate (R00351, EC 2.3.3.1). Catalysed by citrate synthase: gltA (K9D25_15035).
2. Citrate <=> Isocitrate. Citrate <=> cis-Aconitate + H2O (R01325, EC 4.2.1.3). Catalysed by aconitate hydratase: acnA (K9D25_07220). Then: Isocitrate <=> cis-Aconitate + H2O (R01900, EC 4.2.1.3). Catalysed by aconitate hydratase: acnA. Alternatively: Citrate <=> Isocitrate (R01324, EC 4.2.1.3). Catalysed by aconitate hydratase: acnA.
3. Isocitrate <=> 2-Oxoglutarate. Isocitrate + NADP+ <=> Oxalosuccinate + NADPH + H+ (R01899, EC 1.1.1.42). Catalysed by isocitrate dehydrogenase: K9D25_13890. Then: Oxalosuccinate <=> 2-Oxoglutarate + CO2 (R00268, EC 1.1.1.42). Catalysed by isocitrate dehydrogenase: K9D25_13890. Alternatively: Isocitrate + NADP+ <=> 2-Oxoglutarate + CO2 + NADPH + H+ (R00267, EC 1.1.1.42). Catalysed by isocitrate dehydrogenase: K9D25_13890.
4. 2-Oxoglutarate + Enzyme N6-(lipoyl)lysine => [Dihydrolipoyllysine-residue succinyltransferase] S-succinyldihydrolipoyllysine. 2-Oxoglutarate + Thiamin diphosphate <=> 3-Carboxy-1-hydroxypropyl-ThPP + CO2 (R00621, EC 1.2.4.2). Catalysed by 2-oxoglutarate dehydrogenase E1 component: K9D25_08035. Then: 3-Carboxy-1-hydroxypropyl-ThPP + Enzyme N6-(lipoyl)lysine <=> [Dihydrolipoyllysine-residue succinyltransferase] S-succinyldihydrolipoyllysine + Thiamin diphosphate (R03316, EC 1.2.4.2). Catalysed by 2-oxoglutarate dehydrogenase E1 component: K9D25_08035. Alternatively: 2-Oxoglutarate + Enzyme N6-(lipoyl)lysine <=> [Dihydrolipoyllysine-residue succinyltransferase] S-succinyldihydrolipoyllysine + CO2 (R01700, EC 1.2.4.2). Catalysed by 2-oxoglutarate dehydrogenase E1 component: K9D25_08035.
5. [Dihydrolipoyllysine-residue succinyltransferase] S-succinyldihydrolipoyllysine => Succinyl-CoA + Enzyme N6-(dihydrolipoyl)lysine. Succinyl-CoA + Enzyme N6-(dihydrolipoyl)lysine <=> CoA + [Dihydrolipoyllysine-residue succinyltransferase] S-succinyldihydrolipoyllysine (R02570, EC 2.3.1.61). Catalysed by 2-oxoglutarate dehydrogenase E2 component (dihydrolipoamide succinyltransferase): odhB (K9D25_08030).
6. Enzyme N6-(dihydrolipoyl)lysine <=> Enzyme N6-(lipoyl)lysine. Enzyme N6-(dihydrolipoyl)lysine + NAD+ <=> Enzyme N6-(lipoyl)lysine + NADH + H+ (R07618, EC 1.8.1.4). Catalysed by dihydrolipoyl dehydrogenase: lpdA (K9D25_08025), lpdA (K9D25_15195).
7. Succinyl-CoA <=> Succinate. ATP + Succinate + CoA <=> ADP + Orthophosphate + Succinyl-CoA (R00405, EC 6.2.1.5). Catalysed by succinyl-CoA synthetase alpha subunit: sucD (K9D25_10260); succinyl-CoA synthetase beta subunit: sucC (K9D25_10265).
8. Succinate <=> Fumarate. Quinone + Succinate <=> Hydroquinone + Fumarate (R02164, EC 1.3.5.1). Catalysed by succinate dehydrogenase flavoprotein subunit: sdhA (K9D25_07950); succinate dehydrogenase iron-sulfur subunit: K9D25_07955; succinate dehydrogenase cytochrome b subunit: sdhC (K9D25_07940); succinate dehydrogenase membrane anchor subunit: sdhD (K9D25_07945).
9. Fumarate <=> (S)-Malate. (S)-Malate <=> Fumarate + H2O (R01082, EC 4.2.1.2). Catalysed by fumarate hydratase, class II: fumC (K9D25_09435).
10. (S)-Malate <=> Oxaloacetate. (S)-Malate + NAD+ <=> Oxaloacetate + NADH + H+ (R00342, EC 1.1.1.37). Catalysed by malate dehydrogenase: mdh (K9D25_08040).

Valine/isoleucine biosynthesis, pyruvate => valine / 2-oxobutanoate => isoleucine (module M00019, complete in this genome)
1. Pyruvate <=> (S)-2-Acetolactate. (S)-2-Acetolactate + CO2 <=> 2 Pyruvate (R00226, EC 2.2.1.6). Catalysed by acetolactate synthase I/II/III large subunit: K9D25_00035, K9D25_01515, K9D25_11635, alsS (K9D25_23305); acetolactate synthase I/III small subunit: ilvN (K9D25_01510).
2. (S)-2-Acetolactate <=> 3-Hydroxy-3-methyl-2-oxobutanoic acid (R05071, EC 1.1.1.86). Catalysed by ketol-acid reductoisomerase: ilvC (K9D25_01490).
3. 3-Hydroxy-3-methyl-2-oxobutanoic acid => (R)-2,3-Dihydroxy-3-methylbutanoate. (R)-2,3-Dihydroxy-3-methylbutanoate + NADP+ <=> 3-Hydroxy-3-methyl-2-oxobutanoic acid + NADPH + H+ (R04440, EC 1.1.1.86). Catalysed by ketol-acid reductoisomerase: ilvC.
- Alternative to steps 2-3: (S)-2-Acetolactate => (R)-2,3-Dihydroxy-3-methylbutanoate. (R)-2,3-Dihydroxy-3-methylbutanoate + NADP+ <=> (S)-2-Acetolactate + NADPH + H+ (R04439, EC 1.1.1.86). Catalysed by ketol-acid reductoisomerase: ilvC.
4. (R)-2,3-Dihydroxy-3-methylbutanoate <=> 3-Methyl-2-oxobutanoic acid. (R)-2,3-Dihydroxy-3-methylbutanoate <=> 3-Methyl-2-oxobutanoic acid + H2O (R04441, EC 4.2.1.9). Catalysed by dihydroxy-acid dehydratase: K9D25_03895, ilvD (K9D25_13015), ilvD (K9D25_14690).
5. 3-Methyl-2-oxobutanoic acid <=> L-Valine. L-Valine + 2-Oxoglutarate <=> 3-Methyl-2-oxobutanoic acid + L-Glutamate (R01214, EC 2.6.1.42). Catalysed by branched-chain amino acid aminotransferase: K9D25_12720, K9D25_13465, K9D25_20720.
6. New starting compound: 2-Oxobutanoate <=> (S)-2-Aceto-2-hydroxybutanoate. Pyruvate + 2-Oxobutanoate <=> (S)-2-Aceto-2-hydroxybutanoate + CO2 (R08648, EC 2.2.1.6). Catalysed by acetolactate synthase I/II/III large subunit: K9D25_00035, K9D25_01515, K9D25_11635, alsS; acetolactate synthase I/III small subunit: ilvN.
7. (S)-2-Aceto-2-hydroxybutanoate <=> (R)-3-Hydroxy-3-methyl-2-oxopentanoate (R05069, EC 1.1.1.86). Catalysed by ketol-acid reductoisomerase: ilvC.
8. (R)-3-Hydroxy-3-methyl-2-oxopentanoate => (R)-2,3-Dihydroxy-3-methylpentanoate. (R)-2,3-Dihydroxy-3-methylpentanoate + NADP+ <=> (R)-3-Hydroxy-3-methyl-2-oxopentanoate + NADPH + H+ (R05068, EC 1.1.1.86). Catalysed by ketol-acid reductoisomerase: ilvC.
9. (R)-2,3-Dihydroxy-3-methylpentanoate <=> (S)-3-Methyl-2-oxopentanoic acid. (R)-2,3-Dihydroxy-3-methylpentanoate <=> (S)-3-Methyl-2-oxopentanoic acid + H2O (R05070, EC 4.2.1.9). Catalysed by dihydroxy-acid dehydratase: K9D25_03895, ilvD.
10. (S)-3-Methyl-2-oxopentanoic acid <=> L-Isoleucine. L-Isoleucine + 2-Oxoglutarate <=> (S)-3-Methyl-2-oxopentanoic acid + L-Glutamate (R02199, EC 2.6.1.42). Catalysed by branched-chain amino acid aminotransferase: K9D25_12720, K9D25_13465, K9D25_20720.

De novo purine biosynthesis, PRPP + glutamine => IMP (module M00048, complete in this genome)
1. 5-Phospho-alpha-D-ribose 1-diphosphate + L-Glutamine <=> 5-Phosphoribosylamine. 5-Phosphoribosylamine + Diphosphate + L-Glutamate <=> L-Glutamine + 5-Phospho-alpha-D-ribose 1-diphosphate + H2O (R01072, EC 2.4.2.14). Catalysed by amidophosphoribosyltransferase: purF (K9D25_18880).
2. 5-Phosphoribosylamine <=> 5'-Phosphoribosylglycinamide. ATP + 5-Phosphoribosylamine + Glycine <=> ADP + Orthophosphate + 5'-Phosphoribosylglycinamide (R04144, EC 6.3.4.13). Catalysed by phosphoribosylamine---glycine ligase: purD (K9D25_05215).
3. 5'-Phosphoribosylglycinamide <=> 5'-Phosphoribosyl-N-formylglycinamide. 10-Formyltetrahydrofolate + 5'-Phosphoribosylglycinamide <=> Tetrahydrofolate + 5'-Phosphoribosyl-N-formylglycinamide (R04325, EC 2.1.2.2). Catalysed by phosphoribosylglycinamide formyltransferase 1: purN (K9D25_18630).
4. 5'-Phosphoribosyl-N-formylglycinamide <=> 2-(Formamido)-N1-(5'-phosphoribosyl)acetamidine. ATP + 5'-Phosphoribosyl-N-formylglycinamide + L-Glutamine + H2O <=> ADP + Orthophosphate + 2-(Formamido)-N1-(5'-phosphoribosyl)acetamidine + L-Glutamate (R04463, EC 6.3.5.3). Catalysed by phosphoribosylformylglycinamidine synthase subunit PurS: purS (K9D25_13940); phosphoribosylformylglycinamidine synthase subunit PurQ / glutaminase: purQ (K9D25_13935); phosphoribosylformylglycinamidine synthase subunit PurL: purL (K9D25_13930).
5. 2-(Formamido)-N1-(5'-phosphoribosyl)acetamidine <=> Aminoimidazole ribotide. ATP + 2-(Formamido)-N1-(5'-phosphoribosyl)acetamidine <=> ADP + Orthophosphate + Aminoimidazole ribotide (R04208, EC 6.3.3.1). Catalysed by phosphoribosylformylglycinamidine cyclo-ligase: purM (K9D25_18625).
6. Aminoimidazole ribotide <=> 5-Carboxyamino-1-(5-phospho-D-ribosyl)imidazole. ATP + Aminoimidazole ribotide + HCO3- <=> ADP + Orthophosphate + 5-Carboxyamino-1-(5-phospho-D-ribosyl)imidazole (R07404, EC 6.3.4.18). Catalysed by 5-(carboxyamino)imidazole ribonucleotide synthase: K9D25_09360.
7. 5-Carboxyamino-1-(5-phospho-D-ribosyl)imidazole <=> 1-(5-Phospho-D-ribosyl)-5-amino-4-imidazolecarboxylate (R07405, EC 5.4.99.18). Catalysed by 5-(carboxyamino)imidazole ribonucleotide mutase: purE (K9D25_09365).
8. 1-(5-Phospho-D-ribosyl)-5-amino-4-imidazolecarboxylate <=> 1-(5'-Phosphoribosyl)-5-amino-4-(N-succinocarboxamide)-imidazole. ATP + 1-(5-Phospho-D-ribosyl)-5-amino-4-imidazolecarboxylate + L-Aspartate <=> ADP + Orthophosphate + 1-(5'-Phosphoribosyl)-5-amino-4-(N-succinocarboxamide)-imidazole (R04591, EC 6.3.2.6). Catalysed by phosphoribosylaminoimidazole-succinocarboxamide synthase: K9D25_13945.
9. 1-(5'-Phosphoribosyl)-5-amino-4-(N-succinocarboxamide)-imidazole <=> 1-(5'-Phosphoribosyl)-5-amino-4-imidazolecarboxamide. 1-(5'-Phosphoribosyl)-5-amino-4-(N-succinocarboxamide)-imidazole <=> Fumarate + 1-(5'-Phosphoribosyl)-5-amino-4-imidazolecarboxamide (R04559, EC 4.3.2.2). Catalysed by adenylosuccinate lyase: purB (K9D25_13960).
10. 1-(5'-Phosphoribosyl)-5-amino-4-imidazolecarboxamide <=> 1-(5'-Phosphoribosyl)-5-formamido-4-imidazolecarboxamide. 10-Formyltetrahydrofolate + 1-(5'-Phosphoribosyl)-5-amino-4-imidazolecarboxamide <=> Tetrahydrofolate + 1-(5'-Phosphoribosyl)-5-formamido-4-imidazolecarboxamide (R04560, EC 2.1.2.3). Catalysed by phosphoribosylaminoimidazolecarboxamide formyltransferase / IMP cyclohydrolase: purH (K9D25_10580).
11. 1-(5'-Phosphoribosyl)-5-formamido-4-imidazolecarboxamide <=> IMP. IMP + H2O <=> 1-(5'-Phosphoribosyl)-5-formamido-4-imidazolecarboxamide (R01127, EC 3.5.4.10). Catalysed by phosphoribosylaminoimidazolecarboxamide formyltransferase / IMP cyclohydrolase: purH.

Histidine biosynthesis, PRPP => histidine (module M00026, complete in this genome)
1. 5-Phospho-alpha-D-ribose 1-diphosphate <=> 1-(5-Phospho-D-ribosyl)-ATP. 1-(5-Phospho-D-ribosyl)-ATP + Diphosphate <=> ATP + 5-Phospho-alpha-D-ribose 1-diphosphate (R01071, EC 2.4.2.17). Catalysed by ATP phosphoribosyltransferase: hisG (K9D25_03305); ATP phosphoribosyltransferase regulatory subunit: K9D25_03310.
2. 1-(5-Phospho-D-ribosyl)-ATP <=> Phosphoribosyl-AMP. 1-(5-Phospho-D-ribosyl)-ATP + H2O <=> Phosphoribosyl-AMP + Diphosphate (R04035, EC 3.6.1.31). Catalysed by phosphoribosyl-ATP pyrophosphohydrolase: K9D25_05745, hisE (K9D25_08090).
3. Phosphoribosyl-AMP <=> 5-(5-Phospho-D-ribosylaminoformimino)-1-(5-phosphoribosyl)-imidazole-4-carboxamide. Phosphoribosyl-AMP + H2O <=> 5-(5-Phospho-D-ribosylaminoformimino)-1-(5-phosphoribosyl)-imidazole-4-carboxamide (R04037, EC 3.5.4.19). Catalysed by phosphoribosyl-AMP cyclohydrolase: hisI (K9D25_14435).
4. 5-(5-Phospho-D-ribosylaminoformimino)-1-(5-phosphoribosyl)-imidazole-4-carboxamide <=> N-(5'-Phospho-D-1'-ribulosylformimino)-5-amino-1-(5''-phospho-D-ribosyl)-4-imidazolecarboxamide (R04640, EC 5.3.1.16). Catalysed by phosphoribosylformimino-5-aminoimidazole carboxamide ribotide isomerase: hisA (K9D25_05755), K9D25_20205.
5. N-(5'-Phospho-D-1'-ribulosylformimino)-5-amino-1-(5''-phospho-D-ribosyl)-4-imidazolecarboxamide <=> D-erythro-1-(Imidazol-4-yl)glycerol 3-phosphate. N-(5'-Phospho-D-1'-ribulosylformimino)-5-amino-1-(5''-phospho-D-ribosyl)-4-imidazolecarboxamide + L-Glutamine <=> D-erythro-1-(Imidazol-4-yl)glycerol 3-phosphate + 1-(5'-Phosphoribosyl)-5-amino-4-imidazolecarboxamide + L-Glutamate (R04558, EC 4.3.2.10). Catalysed by imidazole glycerol-phosphate synthase subunit HisF: hisF (K9D25_05750); imidazole glycerol-phosphate synthase subunit HisH: hisH (K9D25_05760).
